One subsystem of AGORA2 Streptococcus pneumoniae GA44452, a genome-scale metabolic model of Streptococcus pneumoniae GA44452, version 2.01: 11 reactions and 1 gene.

- Adenosyl cobyrinate diamide + 4 ATP + 4 L-glutamine + 4 Water → adenosyl-cobyric acid + 4 ADP + 4 L-glutamate + 4 proton + 4 hydrogenphosphate in the cytosol. adenosylcobyric acid synthase (glutamine-hydrolysing) (EC 6.3.5.10), encoded by 760825.3.1576.peg.
- ATP + Cobinamide + proton ⇌ Adenosyl cobinamide + triphosphate(5-) in the cytosol. Cobinamide adenyltransferase (EC 2.5.1.17), no gene assigned.
- Adenosyl cobinamide + ATP → Adenosyl cobinamide phosphate + ADP + proton in the cytosol. Adenosyl cobinamide kinase (EC 2.7.1.156), no gene assigned.
- Adenosyl cobinamide phosphate + GTP + proton → Adenosine-GDP-cobinamide + Diphosphate in the cytosol. Adenosyl cobinamide phosphate guanyltransferase (EC 2.7.1.156), no gene assigned.
- Adenosine-GDP-cobinamide + N1-(alpha-D-ribosyl)-5,6-dimethylbenzimidazole → Adenosylcobalamin + GMP + proton in the cytosol. Adenosylcobalamin 5-phosphate synthase (EC 3.1.3.73), no gene assigned.
- 2 S-Adenosyl-L-methionine + Coproporphyrinogen III → 2 Carbon dioxide + 2 5-Deoxyadenosine + 2 L-methionine + Protoporphyrinogen IX in the cytosol. Oxygen Independent coproporphyrinogen-III oxidase (EC 1.3.99.22), no gene assigned.
- 3 Fumarate + Protoporphyrinogen IX → Protoporphyrin + 3 Succinate in the cytosol. protoporphyrinogen oxidase (anaerobic) (EC 1.3.3.4), no gene assigned.
- N1-(5-Phospho-alpha-D-ribosyl)-5,6-dimethylbenzimidazole + Water → hydrogenphosphate + N1-(alpha-D-ribosyl)-5,6-dimethylbenzimidazole in the cytosol. alpha-ribazole 5-phosphate phosphatase (EC 3.1.3.-), no gene assigned.
- 2 S-Adenosyl-L-methionine + Uroporphyrinogen III → 2 S-Adenosyl-L-homocysteine + dihydrosirohydrochlorin + proton in the cytosol. uroporphyrinogen methyltransferase (EC 2.1.1.107), no gene assigned.
- dihydrosirohydrochlorin + Nicotinamide adenine dinucleotide → proton + Nicotinamide adenine dinucleotide - reduced + sirohydrochlorin in the cytosol. sirohydrochlorin dehydrogenase (NAD) (EC 1.3.1.76, 2.1.1.107), no gene assigned.
- Fe2+ + sirohydrochlorin → 3 proton + Siroheme in the cytosol. sirohydrochlorin ferrochelatase (EC 2.1.1.107, 1.3.1.76, 4.99.1.4), no gene assigned.

Subsystem: Vitamin B12 metabolism